One subsystem of PR_RA_Cellulose (itsamit/BovineGut), a genome-scale metabolic model of an organism or community that the file does not name: 10 reactions and 12 genes.
The model file names no subsystems; reactions are grouped by the subsystem or pathway that their identifiers have in BiGG, VMH, KEGG or MetaCyc, so a group may be only a fragment of its pathway.

reaction | equation | compartment | EC | gene rule | PMID
L cysteinylglycine dipeptidase | Cys-Gly + H2O <=> Glycine + L-Cysteine | c0ra | 3.4.11.1, 3.4.11.2, 3.4.11.23 | fig|6666666.1104744.peg.65 or fig|6666666.1104744.peg.469 | -
gamma-L-Glutamyl-L-cysteine:glycine ligase (ADP-forming) | Glycine + ATP + gamma-Glutamylcysteine => Phosphate + ADP + H+ + GSH | c0ra | 6.3.2.3 | unknown gene | -
Glutathione:hydrogen-peroxide oxidoreductase | H2O2 + 2 GSH => 2 H2O + Oxidized glutathione | c0ra | 1.11.1.9 | fig|6666666.1104744.peg.656 or fig|6666666.1104744.peg.3428 or fig|6666666.1104744.peg.3428 or fig|6666666.1104744.peg.656 | -
Thiosulfate:thiol sulfurtransferase | 2 GSH + H2S2O3 <=> H+ + Sulfite + Oxidized glutathione + H2S | c0ra | 2.8.1.3 | fig|6666666.1104744.peg.1859 or fig|6666666.1104744.peg.1120 | -
L-Glutamate:L-cysteine gamma-ligase (ADP-forming) | L-Glutamate + L-Cysteine + ATP => Phosphate + gamma-Glutamylcysteine + ADP + H+ | c0ra | 6.3.2.2 | fig|6666666.1104744.peg.2618 | -
5 oxo L proline amidohydrolase ATP hydrolysing | 5-Oxoproline + 2 H2O + ATP => ADP + Phosphate + L-Glutamate + H+ | c0ra | 3.5.2.9 | fig|6666666.1104744.peg.1349 | -
L cysteinylglycine dipeptidase | Cys-Gly + H2O <=> Glycine + L-Cysteine | c0pr | 3.4.11.1, 3.4.11.2, 3.4.11.23 | fig|6666666.670881.peg.772 or fig|6666666.670881.peg.2206 | -
glutathione gamma glutamylaminopeptidase | L-Glutamate + Cys-Gly => GSH + H2O | c0pr | 2.3.2.2, 3.4.19.13 | unknown gene | -
Glutathione:hydrogen-peroxide oxidoreductase | H2O2 + 2 GSH => 2 H2O + Oxidized glutathione | c0pr | 1.11.1.9 | fig|6666666.670881.peg.2912 or fig|6666666.670881.peg.1416 or fig|6666666.670881.peg.1416 or fig|6666666.670881.peg.2912 | -
glutathione:NADP+ oxidoreductase | Oxidized glutathione + H+ + NADPH => NADP + 2 GSH | c0pr | 1.6.4.2, 1.8.1.7 | unknown gene | -

Subsystem: Glutathione metabolism